Retinol metabolism in Nostoc sp. (strain ATCC 29411 / PCC 7524)
Subsystem of Path2Models BMID000000142643, a genome-scale metabolic model of Nostoc sp. (strain ATCC 29411 / PCC 7524). It holds 2 reactions and 2 genes.
The model assigns no subsystems; reactions are grouped by the KEGG pathway of their KEGG reaction, so a group may be only a fragment of its pathway. Arrows are two-way because the pipeline did not curate directions.

reaction | equation | compartment | EC | gene rule | PMID
retinol:NAD+ oxidoreductase | H(+) + NADH(2-) + retinal ⇌ all-trans-retinol + NAD(+) | intracellular | 1.1.1.1, 1.1.1.105 | Nos7524_0363 or Nos7524_5303 | -
retinol: NADP+ oxidoreductase | H(+) + retinal + NADPH ⇌ all-trans-retinol + NADP(+) | intracellular | 1.1.1.-, 1.1.1.105, 1.1.1.300 | Nos7524_0363 or Nos7524_5303 | -